A KEGG organism pathway
Organism: Listeria monocytogenes CFSAN006122 (Prokaryotes > Bacteria > Bacilli > Listeria)
Genes are placed on KEGG's reference pathway by orthology. The organism may not use every step.

## Reactions
  Daidzin => Daidzein. Daidzin + H2O <=> Daidzein + beta-D-Glucose (R13051, EC 3.2.1.21). Catalysed by beta-glucosidase: Y193_01660, Y193_06935; beta-glucosidase: Y193_13940.
  Genistin => Genistein. Genistin + H2O <=> Genistein + beta-D-Glucose (R13052, EC 3.2.1.21). Catalysed by beta-glucosidase: Y193_01660, Y193_06935; beta-glucosidase: Y193_13940.
  Isoquercitrin => Quercetin. Isoquercitrin + H2O <=> Quercetin + beta-D-Glucose (R13065, EC 3.2.1.21). Catalysed by beta-glucosidase: Y193_01660, Y193_06935; beta-glucosidase: Y193_13940.
  Naringenin 7-O-beta-D-glucoside => Naringenin. Naringenin 7-O-beta-D-glucoside + H2O <=> Naringenin + beta-D-Glucose (R13081, EC 3.2.1.21). Catalysed by beta-glucosidase: Y193_01660, Y193_06935; beta-glucosidase: Y193_13940.

Name of this pathway: Degradation of flavonoids - Listeria monocytogenes CFSAN006122
KEGG pathway lmv00946
Class: Metabolism > Biosynthesis of other secondary metabolites
